Path2Models BMID000000142739: Glycolysis / Gluconeogenesis
Organism: Buchnera aphidicola subsp. Acyrthosiphon pisum (strain JF99)
22 reactions and 27 genes.
The model assigns no subsystems; reactions are grouped by the KEGG pathway of their KEGG reaction, so a group may be only a fragment of its pathway. Arrows are two-way because the pipeline did not curate directions.

1. D-fructose-1,6-bisphosphate D-glyceraldehyde-3-phosphate-lyase (glycerone-phosphate-forming), EC 4.1.2.13
   D-fructofuranose 1,6-bisphosphate(4-) <=> D-glyceraldehyde 3-phosphate + glycerone phosphate  (intracellular)
   Genes: CWS_02355 or MetaCyc_BU451_MONOMER

2. D-glyceraldehyde-3-phosphate:NAD+ oxidoreductase (phosphorylating), EC 1.2.1.12, 1.2.1.13, 1.2.1.59
   H(+) + NADH(2-) + 3-phosphonato-D-glyceroyl phosphate(4-) <=> D-glyceraldehyde 3-phosphate + NAD(+) + phosphate  (intracellular)
   Genes: CWS_01550 or MetaCyc_BU298_MONOMER

3. D-glyceraldehyde-3-phosphate aldose-ketose-isomerase, EC 5.3.1.1
   glycerone phosphate <=> D-glyceraldehyde 3-phosphate  (intracellular)
   Genes: CWS_01595 or MetaCyc_BU307_MONOMER

4. D-glyceraldehyde-3-phosphate:NADP+ oxidoreductase (phosphorylating), EC 1.2.1.13, 1.2.1.59
   H(+) + 3-phosphonato-D-glyceroyl phosphate(4-) + NADPH <=> NADP(+) + D-glyceraldehyde 3-phosphate + phosphate  (intracellular)
   Genes: CWS_01550

5. enzyme N6-(dihydrolipoyl)lysine:NAD+ oxidoreductase, EC 1.8.1.4
   H(+) + NADH(2-) + Enzyme N6-(lipoyl)lysine <=> dihydrolipoylprotein + NAD(+)  (intracellular)
   Genes: CWS_01085 or CWS_01570 or CWS_01575 or CWS_01075 or CWS_01080

6. acetyl-CoA:enzyme N6-(dihydrolipoyl)lysine S-acetyltransferase, EC 2.3.1.12
   dihydrolipoylprotein + acetyl-CoA(4-) <=> CoA + [Dihydrolipoyllysine-residue acetyltransferase] S-acetyldihydrolipoyllysine  (intracellular)
   Genes: CWS_01080 or CWS_01075 or CWS_01085

7. R03270, EC 1.2.4.1
   H(+) + [Dihydrolipoyllysine-residue acetyltransferase] S-acetyldihydrolipoyllysine + Thiamine diphosphate <=> 2-Hydroxyethyl-ThPP + Enzyme N6-(lipoyl)lysine  (intracellular)
   Genes: CWS_01075 or CWS_01080 or CWS_01085

8. pyruvate:thiamin diphosphate acetaldehydetransferase (decarboxylating), EC 1.2.4.1, 2.2.1.6, 4.1.1.1
   H(+) + H(+) + pyruvate + Thiamine diphosphate <=> CO(2) + 2-Hydroxyethyl-ThPP  (intracellular)
   Genes: CWS_01075 or CWS_01190 or CWS_01195 or CWS_01080 or CWS_01085

9. pyruvate:ferredoxin 2-oxidoreductase (CoA-acetylating), EC 1.2.7.-, 1.2.7.1
   H(+) + CO(2) + reduced ferredoxin + acetyl-CoA(4-) <=> CoA + oxidized ferredoxin + pyruvate  (intracellular)
   Genes: CWS_01075 or CWS_01080 or CWS_01085

10. ATP:pyruvate 2-O-phosphotransferase, EC 2.7.1.40
   pyruvate + ATP <=> H(+) + ADP + phosphoenolpyruvate  (intracellular)
   Genes: CWS_01660 or MetaCyc_BU319_MONOMER

11. 2-phospho-D-glycerate hydro-lyase (phosphoenolpyruvate-forming), EC 4.2.1.11
   H2O + phosphoenolpyruvate <=> 2-phospho-D-glycerate  (intracellular)
   Genes: CWS_02175 or MetaCyc_BU417_MONOMER

12. 2-Phospho-D-glycerate 2,3-phosphomutase, EC 5.4.2.1, 5.4.2.4
   3-phospho-D-glycerate <=> 2-phospho-D-glycerate  (intracellular)
   Genes: CWS_01580 or MetaCyc_BU304_MONOMER

13. ATP:D-fructose-6-phosphate 1-phosphotransferase, EC 2.7.1.11
   H(+) + D-fructofuranose 1,6-bisphosphate(4-) + ADP <=> ATP + beta-D-fructofuranose 6-phosphate(2-)  (intracellular)
   Genes: CWS_01585 or MetaCyc_BU305_MONOMER

14. alpha-D-Glucose 6-phosphate ketol-isomerase, EC 5.3.1.9
   beta-D-fructofuranose 6-phosphate(2-) <=> alpha-D-glucose 6-phosphate(2-)  (intracellular)
   Genes: CWS_02945 or MetaCyc_BU573_MONOMER

15. Protein-N(pai)-phosphohistidine:sugar N(pai)-phosphotransferase, EC 2.7.1.69
   2 H(+) + alpha-D-glucose 6-phosphate(2-) + Protein histidine <=> D-glucopyranose + Protein N(pi)-phospho-L-histidine  (intracellular)
   Genes: CWS_00300 or CWS_01860

16. Protein-N(pai)-phosphohistidine:sugar N(pai)-phosphotransferase, EC 2.7.1.69
   2 H(+) + arbutin 6-phosphate + Protein histidine <=> hydroquinone O-beta-D-glucopyranoside + Protein N(pi)-phospho-L-histidine  (intracellular)
   Genes: CWS_00300

17. Protein-N(pai)-phosphohistidine:sugar N(pai)-phosphotransferase, EC 2.7.1.69
   2 H(+) + salicin-6-phosphate + Protein histidine <=> salicin + Protein N(pi)-phospho-L-histidine  (intracellular)
   Genes: CWS_00300

18. alpha-D-Glucose 6-phosphate ketol-isomerase, EC 5.1.3.15, 5.3.1.9
   alpha-D-glucose 6-phosphate(2-) <=> beta-D-glucose 6-phosphate(2-)  (intracellular)
   Genes: CWS_02945

19. D-glucose-6-phosphate aldose-ketose-isomerase, EC 5.3.1.9
   beta-D-fructofuranose 6-phosphate(2-) <=> beta-D-glucose 6-phosphate(2-)  (intracellular)
   Genes: CWS_02945 or MetaCyc_BU573_MONOMER

20. D-Fructose-1,6-bisphosphate 1-phosphohydrolase, EC 3.1.3.11
   H2O + D-fructofuranose 1,6-bisphosphate(4-) <=> beta-D-fructofuranose 6-phosphate(2-) + phosphate  (intracellular)
   Genes: CWS_01585

21. ADP:D-fructose-6-phosphate 1-phosphotransferase, EC 2.7.1.146
   H(+) + AMP + D-fructofuranose 1,6-bisphosphate(4-) <=> ADP + beta-D-fructofuranose 6-phosphate(2-)  (intracellular)
   Genes: CWS_01585

22. ATP:3-phospho-D-glycerate 1-phosphotransferase, EC 2.7.2.3
   3-phosphonato-D-glyceroyl phosphate(4-) + ADP <=> 3-phospho-D-glycerate + ATP  (intracellular)
   Genes: CWS_02350 or MetaCyc_BU450_MONOMER

Genes: CWS_02355, MetaCyc_BU451_MONOMER, CWS_01075, CWS_01190, CWS_01195, CWS_01080, CWS_01085, CWS_01660, MetaCyc_BU319_MONOMER, CWS_02175, MetaCyc_BU417_MONOMER, CWS_01580, MetaCyc_BU304_MONOMER, CWS_01550, MetaCyc_BU298_MONOMER, CWS_01595, MetaCyc_BU307_MONOMER, CWS_01585, MetaCyc_BU305_MONOMER, CWS_00300, CWS_01860, CWS_02945, MetaCyc_BU573_MONOMER, CWS_01570, CWS_01575, CWS_02350, MetaCyc_BU450_MONOMER